Cardiolipin Biosynthesis CL(10:0/10:0/i-20:0/25:0) (SMP0175846, PW177538)

Organism: Homo sapiens
Category: Metabolic

Description:
Cardiolipin (CL) is an important component of the inner mitochondrial membrane where it constitutes about 20% of the total lipid composition. It is essential for the optimal function of numerous enzymes that are involved in mitochondrial energy metabolism (Wikipedia). Cardiolipin biosynthesis occurs mainly in the mitochondria, but there also exists an alternative synthesis route for CDP-diacylglycerol that takes place in the endoplasmic reticulum. This second route may supplement this pathway. All membrane-localized enzymes are coloured dark green in the image. First, dihydroxyacetone phosphate (or glycerone phosphate) from glycolysis is used by the cytosolic enzyme glycerol-3-phosphate dehydrogenase [NAD(+)] to synthesize sn-glycerol 3-phosphate. Second, the mitochondrial outer membrane enzyme glycerol-3-phosphate acyltransferase esterifies an acyl-group to the sn-1 position of sn-glycerol 3-phosphate to form 1-acyl-sn-glycerol 3-phosphate (lysophosphatidic acid or LPA). Third, the enzyme 1-acyl-sn-glycerol-3-phosphate acyltransferase converts LPA into phosphatidic acid (PA or 1,2-diacyl-sn-glycerol 3-phosphate) by esterifying an acyl-group to the sn-2 position of the glycerol backbone. PA is then transferred to the inner mitochondrial membrane to continue cardiolipin synthesis. Fourth, magnesium-dependent phosphatidate cytidylyltransferase catalyzes the conversion of PA into CDP-diacylglycerol. Fifth, CDP-diacylglycerol--glycerol-3-phosphate 3-phosphatidyltransferase synthesizes phosphatidylglycerophosphate (PGP). Sixth, phosphatidylglycerophosphatase and protein-tyrosine phosphatase dephosphorylates PGP to form phosphatidylglycerol (PG). Last, cardiolipin synthase catalyzes the synthesis of cardiolipin by transferring a phosphatidyl group from a second CDP-diacylglycerol to PG. It requires a divalent metal cation cofactor.

Reactions among these elements:
1. Dihydroxyacetone phosphate + NADH => Glycerol 3-phosphate + NAD; enzyme: Glycerol-3-phosphate dehydrogenase [NAD(+)], cytoplasmic (GPD1)
2. Decanoyl-CoA + Glycerol 3-phosphate => Coenzyme A + LysoPA(10:0/0:0); enzyme: Glycerol-3-phosphate acyltransferase (GPAM), glycerol-3-phosphate acyltransferase
3. LysoPA(10:0/0:0) + Decanoyl-CoA => Coenzyme A + PA(10:0/10:0); enzyme: 1-Acyl-sn-glycerol-3-phosphate acyltransferase epsilon

Proteins:
Glycerol-3-phosphate dehydrogenase [NAD(+)], cytoplasmic (GPD1, P21695); 1-Acyl-sn-glycerol-3-phosphate acyltransferase epsilon (AGPAT5, Q9NUQ2); Phosphatidate cytidylyltransferase 2 (CDS2, O95674); CDP-diacylglycerol--glycerol-3-phosphate 3-phosphatidyltransferase, mitochondrial (PGS1, Q32NB8); Phosphatidylglycerophosphatase and protein-tyrosine phosphatase 1 (PTPMT1, Q8WUK0); Glycerol-3-phosphate acyltransferase

Genes in the diagram:
GPAM

Metabolites:
CDP-DG(10:0/10:0); Coenzyme A; Cytidine monophosphate; Cytidine triphosphate; Decanoyl-CoA; Dihydroxyacetone phosphate; Glycerol 3-phosphate; Hydrogen Ion; LysoPA(10:0/0:0); NAD; NADH; PA(10:0/10:0); PG(16:0/16:0); PGP(10:0/10:0); Phosphate; Pyrophosphate; Water

References:
PMID 16678169, PMID 21173190, PMID 22409430, PMID 16460752, PMID 24549054, PMID 7772607, PMID 14702039, PMID 17974005